Pathway: Biosynthesis of amino acids - Xiphophorus couchianus (Monterrey platyfish)
KEGG pathway xco01230
Organism: Xiphophorus couchianus (Monterrey platyfish) (Eukaryotes > Animals > Fishes > other Teleostei)
Projected from a reference pathway through KEGG orthologs, so not all of it need apply to this organism.
Class: Pathway map

Glycolysis, core module involving three-carbon compounds (module M00002, complete in this genome)
(1) Glycerone phosphate <=> D-Glyceraldehyde 3-phosphate. D-Glyceraldehyde 3-phosphate <=> Glycerone phosphate (R01015, EC 5.3.1.1). Catalysed by triosephosphate isomerase (TIM): tpi1b (114141946), 114156006.
(2) D-Glyceraldehyde 3-phosphate <=> 3-Phospho-D-glyceroyl phosphate. D-Glyceraldehyde 3-phosphate + Orthophosphate + NAD+ <=> 3-Phospho-D-glyceroyl phosphate + NADH + H+ (R01061, EC 1.2.1.12). Catalysed by glyceraldehyde 3-phosphate dehydrogenase (phosphorylating): gapdh (114141659), 114155951.
(3) 3-Phospho-D-glyceroyl phosphate <=> 3-Phospho-D-glycerate. ATP + 3-Phospho-D-glycerate <=> ADP + 3-Phospho-D-glyceroyl phosphate (R01512, EC 2.7.2.3). Catalysed by phosphoglycerate kinase: pgk1 (114153834).
(4) 3-Phospho-D-glycerate <=> 2-Phospho-D-glycerate. 2-Phospho-D-glycerate <=> 3-Phospho-D-glycerate (R01518, EC 5.4.2.11). Catalysed by 2,3-bisphosphoglycerate-dependent phosphoglycerate mutase: 114138493, pgam1b (114144666), pgam2 (114150106).
(5) 2-Phospho-D-glycerate <=> Phosphoenolpyruvate. 2-Phospho-D-glycerate <=> Phosphoenolpyruvate + H2O (R00658, EC 4.2.1.11). Catalysed by enolase 1/2/3: eno1b (114134952), eno3 (114140583), eno2 (114142007), eno1a (114144933), eno2 (114156004); enolase 4: eno4 (114138518).
(6) Phosphoenolpyruvate => Pyruvate. ATP + Pyruvate <=> ADP + Phosphoenolpyruvate (R00200, EC 2.7.1.40). Catalysed by pyruvate kinase: pkmb (114136929), pklr (114142392), pkma (114142661).

Urea cycle (module M00029, complete in this genome)
(1) Ammonia => Carbamoyl phosphate. 2 ATP + Ammonia + CO2 + H2O <=> 2 ADP + Orthophosphate + Carbamoyl phosphate (R00149, EC 6.3.4.16). Catalysed by carbamoyl-phosphate synthase (ammonia): cps1 (114147479).
(2) Carbamoyl phosphate + L-Ornithine => L-Citrulline. Carbamoyl phosphate + L-Ornithine <=> Orthophosphate + L-Citrulline (R01398, EC 2.1.3.3). Catalysed by ornithine carbamoyltransferase: otc (114148534).
(3) L-Citrulline + L-Aspartate => N-(L-Arginino)succinate. ATP + L-Citrulline + L-Aspartate <=> AMP + Diphosphate + N-(L-Arginino)succinate (R01954, EC 6.3.4.5). Catalysed by argininosuccinate synthase: ass1 (114150092).
(4) N-(L-Arginino)succinate => L-Arginine + Fumarate. N-(L-Arginino)succinate <=> Fumarate + L-Arginine (R01086, EC 4.3.2.1). Catalysed by argininosuccinate lyase: asl (114152961).
(5) L-Arginine => L-Ornithine + Urea. L-Arginine + H2O <=> L-Ornithine + Urea (R00551, EC 3.5.3.1). Catalysed by arginase: arg2 (114134305), arg1 (114152403).

Pentose phosphate pathway, non-oxidative phase, fructose-6P => ribose-5P (module M00007, complete in this genome)
(1) D-Fructose 6-phosphate + D-Glyceraldehyde 3-phosphate <=> D-Erythrose 4-phosphate + D-Xylulose 5-phosphate (R01067, EC 2.2.1.1). Catalysed by transketolase: 114135603, tkt (114148236), tktb (114149062).
(2) D-Erythrose 4-phosphate + D-Fructose 6-phosphate <=> Sedoheptulose 7-phosphate + D-Glyceraldehyde 3-phosphate. Sedoheptulose 7-phosphate + D-Glyceraldehyde 3-phosphate <=> D-Erythrose 4-phosphate + D-Fructose 6-phosphate (R08575, EC 2.2.1.2). Catalysed by transaldolase: taldo1 (114143078).
(3) Sedoheptulose 7-phosphate + D-Glyceraldehyde 3-phosphate <=> D-Ribose 5-phosphate + D-Xylulose 5-phosphate (R01641, EC 2.2.1.1). Catalysed by transketolase: 114135603, tkt, tktb.
(4) D-Xylulose 5-phosphate <=> D-Ribulose 5-phosphate. D-Ribulose 5-phosphate <=> D-Xylulose 5-phosphate (R01529, EC 5.1.3.1). Catalysed by ribulose-phosphate 3-epimerase: rpe (114148593).
(5) D-Ribulose 5-phosphate <=> D-Ribose 5-phosphate. D-Ribose 5-phosphate <=> D-Ribulose 5-phosphate (R01056, EC 5.3.1.6). Catalysed by ribose 5-phosphate isomerase A: rpia (114134799).

Citrate cycle, first carbon oxidation, oxaloacetate => 2-oxoglutarate (module M00010, complete in this genome)
(1) Oxaloacetate + Acetyl-CoA => Citrate. Citrate + CoA <=> Acetyl-CoA + H2O + Oxaloacetate (R00351, EC 2.3.3.1). Catalysed by citrate synthase: cs (114140486).
(2) Citrate => Isocitrate. Citrate <=> cis-Aconitate + H2O (R01325, EC 4.2.1.3). Catalysed by aconitate hydratase: aco2 (114151865), aco1 (114157065), 114159653. Then: Isocitrate <=> cis-Aconitate + H2O (R01900, EC 4.2.1.3). Catalysed by aconitate hydratase: aco2, aco1, 114159653. Alternatively: Citrate <=> Isocitrate (R01324, EC 4.2.1.3). Catalysed by aconitate hydratase: aco2, aco1, 114159653.
(3) Isocitrate => 2-Oxoglutarate. Isocitrate + NADP+ <=> Oxalosuccinate + NADPH + H+ (R01899, EC 1.1.1.42). Catalysed by isocitrate dehydrogenase: 114142982, idh1 (114148274), idh2 (114154481). Then: Oxalosuccinate <=> 2-Oxoglutarate + CO2 (R00268, EC 1.1.1.42). Catalysed by isocitrate dehydrogenase: 114142982, idh1, idh2. Alternatively: Isocitrate + NADP+ <=> 2-Oxoglutarate + CO2 + NADPH + H+ (R00267, EC 1.1.1.42). Catalysed by isocitrate dehydrogenase: 114142982, idh1, idh2. Alternatively: Isocitrate + NAD+ <=> 2-Oxoglutarate + CO2 + NADH + H+ (R00709, EC 1.1.1.41). Catalysed by isocitrate dehydrogenase (NAD+): idh3b (114135918), idh3a (114143566), idh3g (114146323).

Serine biosynthesis, glycerate-3P => serine (module M00020, complete in this genome)
(1) 3-Phospho-D-glycerate <=> 3-Phosphonooxypyruvate. 3-Phospho-D-glycerate + NAD+ <=> 3-Phosphonooxypyruvate + NADH + H+ (R01513, EC 1.1.1.95). Catalysed by D-3-phosphoglycerate dehydrogenase / 2-oxoglutarate reductase: phgdh (114148745).
(2) 3-Phosphonooxypyruvate <=> O-Phospho-L-serine. O-Phospho-L-serine + 2-Oxoglutarate <=> 3-Phosphonooxypyruvate + L-Glutamate (R04173, EC 2.6.1.52). Catalysed by phosphoserine aminotransferase: psat1 (114154731).
(3) O-Phospho-L-serine => L-Serine. O-Phospho-L-serine + H2O <=> L-Serine + Orthophosphate (R00582, EC 3.1.3.3). Catalysed by phosphoserine phosphatase: psph (114133405).

Proline biosynthesis, glutamate => proline (module M00015, complete in this genome)
(1) L-Glutamate => L-Glutamyl 5-phosphate. ATP + L-Glutamate <=> ADP + L-Glutamyl 5-phosphate (R00239, EC 2.7.2.11). Catalysed by delta-1-pyrroline-5-carboxylate synthetase: 114137644, aldh18a1 (114151758).
(2) L-Glutamyl 5-phosphate => L-Glutamate 5-semialdehyde. L-Glutamate 5-semialdehyde + Orthophosphate + NADP+ <=> L-Glutamyl 5-phosphate + NADPH + H+ (R03313, EC 1.2.1.41). Catalysed by delta-1-pyrroline-5-carboxylate synthetase: 114137644, aldh18a1.
(3) L-Glutamate 5-semialdehyde => (S)-1-Pyrroline-5-carboxylate. L-Glutamate 5-semialdehyde <=> (S)-1-Pyrroline-5-carboxylate + H2O (R03314). Non-enzymatic.
(4) (S)-1-Pyrroline-5-carboxylate => L-Proline. L-Proline + NADP+ <=> (S)-1-Pyrroline-5-carboxylate + NADPH + H+ (R01251, EC 1.5.1.2). Catalysed by pyrroline-5-carboxylate reductase: pycr1b (114144389), pycr3 (114150363), pycr1a (114160249).

Cysteine biosynthesis, homocysteine + serine => cysteine (module M00338, complete in this genome)
(1) L-Serine + L-Homocysteine => L-Cystathionine. L-Serine + L-Homocysteine <=> L-Cystathionine + H2O (R01290, EC 4.2.1.22). Catalysed by cystathionine beta-synthase: 114141165, cbsb (114147978).
(2) L-Cystathionine => L-Cysteine. L-Cystathionine + H2O <=> L-Cysteine + Ammonia + 2-Oxobutanoate (R01001, EC 4.4.1.1). Catalysed by cystathionine gamma-lyase: cth (114151045).

Further reactions
  3-Methyl-2-oxobutanoic acid <=> L-Valine. L-Valine + 2-Oxoglutarate <=> 3-Methyl-2-oxobutanoic acid + L-Glutamate (R01214, EC 2.6.1.42). Catalysed by branched-chain amino acid aminotransferase: 114146422, bcat2 (114159726).
  (S)-3-Methyl-2-oxopentanoic acid <=> L-Isoleucine. L-Isoleucine + 2-Oxoglutarate <=> (S)-3-Methyl-2-oxopentanoic acid + L-Glutamate (R02199, EC 2.6.1.42). Catalysed by branched-chain amino acid aminotransferase: 114146422, bcat2.
  L-Homocysteine => L-Methionine. 5-Methyltetrahydrofolate + L-Homocysteine <=> Tetrahydrofolate + L-Methionine (R00946, EC 2.1.1.13). Catalysed by 5-methyltetrahydrofolate--homocysteine methyltransferase: mtr (114150589).
  L-Glutamate => N-Acetyl-L-glutamate. Acetyl-CoA + L-Glutamate <=> CoA + N-Acetyl-L-glutamate (R00259, EC 2.3.1.1). Catalysed by N-acetylglutamate synthase: nags (114148561).
  L-Threonine => 2-Oxobutanoate. L-Threonine <=> 2-Oxobutanoate + Ammonia (R00996, EC 4.3.1.19). Catalysed by threonine dehydratase: 114137659; L-serine/L-threonine ammonia-lyase: sdsl (114134380), sds (114154127).
  L-Methionine => S-Adenosyl-L-methionine. Orthophosphate + Diphosphate + S-Adenosyl-L-methionine <=> ATP + L-Methionine + H2O (R00177, EC 2.5.1.6). Catalysed by S-adenosylmethionine synthetase: mat1a (114138235), mat2al (114149391), mat2aa (114150088), mat2b (114152477), mat2ab (114155188).
  N-Acetylornithine => L-Ornithine. N-Acetylornithine + H2O <=> Acetate + L-Ornithine (R00669, EC 3.5.1.14). Catalysed by aminoacylase: acy1 (114135714).
  D-Fructose 6-phosphate <=> D-Fructose 1,6-bisphosphate. ATP + D-Fructose 6-phosphate <=> ADP + D-Fructose 1,6-bisphosphate (R00756, EC 2.7.1.11). Catalysed by 6-phosphofructokinase 1: pfkmb (114135112), pfkpa (114136616), pfkma (114142886), 114147236, pfkla (114148566).
  D-Fructose 1,6-bisphosphate <=> D-Glyceraldehyde 3-phosphate. D-Fructose 1,6-bisphosphate <=> Glycerone phosphate + D-Glyceraldehyde 3-phosphate (R01068, EC 4.1.2.13). Catalysed by fructose-bisphosphate aldolase, class I: aldob (114138734), aldocb (114153328), aldoca (114161557), aldoab (114161974).
  Phenylpyruvate => L-Phenylalanine. L-Phenylalanine + 2-Oxoglutarate <=> Phenylpyruvate + L-Glutamate (R00694, EC 2.6.1.1). Catalysed by aspartate aminotransferase, cytoplasmic: got1 (114138323), 114145092; aspartate aminotransferase, mitochondrial: got2b (114142725).
  3-(4-Hydroxyphenyl)pyruvate => L-Tyrosine. L-Tyrosine + 2-Oxoglutarate <=> 3-(4-Hydroxyphenyl)pyruvate + L-Glutamate (R00734, EC 2.6.1.1). Catalysed by aspartate aminotransferase, cytoplasmic: got1, 114145092; aspartate aminotransferase, mitochondrial: got2b.
  D-Ribose 5-phosphate => 5-Phospho-alpha-D-ribose 1-diphosphate. ATP + D-Ribose 5-phosphate <=> AMP + 5-Phospho-alpha-D-ribose 1-diphosphate (R01049, EC 2.7.6.1). Catalysed by ribose-phosphate pyrophosphokinase: prps1b (114138870), 114140474.
  Pyruvate => Oxaloacetate. ATP + Pyruvate + HCO3- <=> ADP + Orthophosphate + Oxaloacetate (R00344, EC 6.4.1.1). Catalysed by pyruvate carboxylase: pcxb (114158023).
  L-Aspartate <=> Oxaloacetate. L-Aspartate + 2-Oxoglutarate <=> Oxaloacetate + L-Glutamate (R00355, EC 2.6.1.1). Catalysed by aspartate aminotransferase, cytoplasmic: got1, 114145092; aspartate aminotransferase, mitochondrial: got2b.
  L-Aspartate => L-Asparagine. ATP + L-Aspartate + L-Glutamine + H2O <=> AMP + Diphosphate + L-Asparagine + L-Glutamate (R00578, EC 6.3.5.4). Catalysed by asparagine synthase (glutamine-hydrolysing): asns (114156432).
  L-Glutamate => L-Glutamine. ATP + L-Glutamate + Ammonia <=> ADP + Orthophosphate + L-Glutamine (R00253, EC 6.3.1.2). Catalysed by glutamine synthetase: glula (114146653), 114149086, glulb (114151293).
  L-Threonine <=> Glycine. L-Threonine <=> Glycine + Acetaldehyde (R00751, EC 4.1.2.48). Catalysed by threonine aldolase: tha1 (114152326).
  Glycine <=> L-Serine. 5,10-Methylenetetrahydrofolate + Glycine + H2O <=> Tetrahydrofolate + L-Serine (R00945, EC 2.1.2.1). Catalysed by glycine hydroxymethyltransferase: 114135573, 114148519, shmt1 (114160449).
  L-Serine => Pyruvate. L-Serine <=> Pyruvate + Ammonia (R00220, EC 4.3.1.17, 4.3.1.19). Catalysed by threonine dehydratase: 114137659; L-serine/L-threonine ammonia-lyase: sdsl, sds.
  2-Oxoglutarate <=> L-Glutamate. L-Alanine + 2-Oxoglutarate <=> Pyruvate + L-Glutamate (R00258, EC 2.6.1.2). Catalysed by alanine transaminase: si:ch211-217a12.1 (114136761), gpt (114146059), 114147051, 114151087, 114151090, 114151092.
  (S)-1-Pyrroline-5-carboxylate => L-Proline. L-Proline + NAD+ <=> (S)-1-Pyrroline-5-carboxylate + NADH + H+ (R01248, EC 1.5.1.2). Catalysed by pyrroline-5-carboxylate reductase: pycr1b, pycr3, pycr1a.
  L-Phenylalanine => L-Tyrosine. Tetrahydrobiopterin + L-Phenylalanine + Oxygen <=> Dihydrobiopterin + L-Tyrosine + H2O (R01795, EC 1.14.16.1). Catalysed by phenylalanine-4-hydroxylase: pah (114160912).
  L-Leucine <=> 4-Methyl-2-oxopentanoate. L-Leucine + 2-Oxoglutarate <=> 4-Methyl-2-oxopentanoate + L-Glutamate (R01090, EC 2.6.1.42). Catalysed by branched-chain amino acid aminotransferase: 114146422, bcat2.

Modules complete in this genome
  Serine biosynthesis, glycerate-3P => serine (M00020)
  Urea cycle (M00029)
  Cysteine biosynthesis, homocysteine + serine => cysteine (M00338)
  Citrate cycle, first carbon oxidation, oxaloacetate => 2-oxoglutarate (M00010)
  Glycolysis, core module involving three-carbon compounds (M00002)
  PRPP biosynthesis, ribose-5P => PRPP (M00005)
  Pentose phosphate pathway, non-oxidative phase, fructose-6P => ribose-5P (M00007)
  Proline biosynthesis, glutamate => proline (M00015)
  Arginine biosynthesis, ornithine => arginine (M00844)
